Cell Envelope Biosynthesis, Cellulose Metabolism in an organism or community that the file does not name
Subsystem of CL_bin_14_pep (JianfengLiu1/Biohydrogen_GEMs_iMeta), a genome-scale metabolic model of an organism or community that the file does not name. It holds 3 reactions and 1 gene.
The model file names no subsystems; reactions are grouped by the subsystem or pathway that their identifiers have in BiGG, VMH, KEGG or MetaCyc, so a group may be only a fragment of its pathway.

1. Cellulose synthase  UDP forming
   H2O [cytosol] + 4 UDPglucose [cytosol] → Cellulose (n=4 repeating units) [periplasm] + 4 H+ [cytosol] + 4 UDP [cytosol]

2. Endo 1 4 D glucanase cellolose
   Cellulose (n=4 repeating units) + H2O → 2 Cellobiose  (periplasm)

3. Beta glucosidase  periplasmic
   Cellobiose + H2O → 2 D-Glucose  (periplasm)
   Genes: CL_bin_14_GM000555